Cardiolipin Biosynthesis CL(12:0/a-17:0/i-17:0/23:0) (SMP0619385)

Organism: Rattus norvegicus
Category: Metabolite Pathway / Metabolic
Propagated by homology from SMP0192510

Summary
Cardiolipin (CL) is an important component of the inner mitochondrial membrane where it constitutes about 20% of the total lipid composition. It is essential for the optimal function of numerous enzymes that are involved in mitochondrial energy metabolism (Wikipedia). Cardiolipin biosynthesis occurs mainly in the mitochondria, but there also exists an alternative synthesis route for CDP-diacylglycerol that takes place in the endoplasmic reticulum. This second route may supplement this pathway. All membrane-localized enzymes are coloured dark green in the image. First, dihydroxyacetone phosphate (or glycerone phosphate) from glycolysis is used by the cytosolic enzyme glycerol-3-phosphate dehydrogenase [NAD(+)] to synthesize sn-glycerol 3-phosphate. Second, the mitochondrial outer membrane enzyme glycerol-3-phosphate acyltransferase esterifies an acyl-group to the sn-1 position of sn-glycerol 3-phosphate to form 1-acyl-sn-glycerol 3-phosphate (lysophosphatidic acid or LPA). Third, the enzyme 1-acyl-sn-glycerol-3-phosphate acyltransferase converts LPA into phosphatidic acid (PA or 1,2-diacyl-sn-glycerol 3-phosphate) by esterifying an acyl-group to the sn-2 position of the glycerol backbone. PA is then transferred to the inner mitochondrial membrane to continue cardiolipin synthesis. Fourth, magnesium-dependent phosphatidate cytidylyltransferase catalyzes the conversion of PA into CDP-diacylglycerol. Fifth, CDP-diacylglycerol--glycerol-3-phosphate 3-phosphatidyltransferase synthesizes phosphatidylglycerophosphate (PGP). Sixth, phosphatidylglycerophosphatase and protein-tyrosine phosphatase dephosphorylates PGP to form phosphatidylglycerol (PG). Last, cardiolipin synthase catalyzes the synthesis of cardiolipin by transferring a phosphatidyl group from a second CDP-diacylglycerol to PG. It requires a divalent metal cation cofactor.

References
PMID 15057822, PMID 22673903, PMID 15489334, PMID 15632090